Fructose and mannose metabolism in Pseudomonas sp. ICMP 17674
Subsystem of 598550.0 (lanl/friendlyNets), a genome-scale metabolic model of Pseudomonas sp. ICMP 17674. It holds 10 reactions and 11 genes.
The model file names no subsystems; reactions are grouped by the subsystem or pathway that their identifiers have in BiGG, VMH, KEGG or MetaCyc, so a group may be only a fragment of its pathway.

1. ATP:D-fructose-1-phosphate 6-phosphotransferase, EC 2.7.1.56
   ATP + D-fructose-1-phosphate → D-fructose-1,6-bisphosphate + ADP + H+  (cytosol)
   Genes: WP_271043844.1

2. D-sorbitol-6-phosphate:NAD 2-oxidoreductase, EC 1.1.1.140
   Sorbitol 6-phosphate + NAD ⇌ NADH + H+ + D-fructose-6-phosphate  (cytosol)
   Genes: WP_170045509.1

3. D-Fructose 1-phosphate D-glyceraldehyde-3-phosphate-lyase, EC 4.1.2.13
   D-fructose-1-phosphate ⇌ D-Glyceraldehyde + Glycerone-phosphate  (cytosol)
   Genes: WP_029297347.1

4. GDP-L-fucose:NADP+ 4-oxidoreductase (3,5-epimerizing), EC 1.1.1.271
   GDP-L-fucose + NADP ⇌ NADPH + H+ + GDP-4-dehydro-D-rhamnose  (cytosol)
   Genes: WP_271044235.1

5. D-Mannitol:NAD+ 2-oxidoreductase, EC 1.1.1.11, 1.1.1.124, 1.1.1.138
   D-Mannitol + NAD ⇌ NADH + H+ + D-Fructose  (cytosol)
   Genes: WP_057436640.1

6. GDP-mannose 4,6-hydro-lyase (GDP-4-dehydro-6-deoxy-D-mannose-forming), EC 4.2.1.47
   GDP-mannose → GDP-4-dehydro-D-rhamnose + H2O  (cytosol)
   Genes: WP_271044236.1

7. GTP:alpha-D-mannose-1-phosphate guanylyltransferase, EC 2.7.7.13
   D-Mannose1-phosphate + GTP → PPi + GDP-mannose  (cytosol)
   Genes: WP_271044056.1 or WP_271044234.1 or WP_057438216.1

8. GDP-D-mannose:NAD+ 6-oxidoreductase, EC 1.1.1.132
   H2O + 2 NAD + GDP-mannose ⇌ GDP-D-mannuronate + 2 NADH + 3 H+  (cytosol)
   Genes: WP_057438225.1

9. GDP-mannose mannophosphohydrolase, EC 3.6.1.-, 3.6.1.21
   H2O + GDP-mannose ⇌ 2 H+ + GMP + D-Mannose1-phosphate  (cytosol)
   Genes: WP_057959507.1

10. GDP:D-mannose-1-phosphate guanylyltransferase, EC 2.7.7.22
   GDP + D-Mannose1-phosphate → Phosphate + GDP-mannose  (cytosol)
   Genes: WP_271044056.1 or WP_271044234.1 or WP_057438216.1